modelKMX_Humantransferin (edkerk/pcSecYeastSpecies): Reactions with no subsystem (part 73 of 106)
Organism: an organism or community that the file does not name
17128 reactions and 738 genes.

15062. r_KLMA_30017_peptide_translation
   1141 ATP + 2282 H2O + 1141 GTP + 45 Val-tRNA(Val) + 61 Ile-tRNA(Ile) + 43 Leu-tRNA(Leu) + 11 Trp-tRNA(Trp) + 16 Met-tRNA(Met) + 12 Cys-tRNA(Cys) + 10 His-tRNA(His) + 24 Tyr-tRNA(Tyr) + 45 Ala-tRNA(Ala) + 23 Asn-tRNA(Asn) + 12 Gln-tRNA(Gln) + 41 Gly-tRNA(Gly) + 20 Lys-tRNA(Lys) + 41 Phe-tRNA(Phe) + 24 Pro-tRNA(Pro) + 48 Ser-tRNA(Ser) + 34 Thr-tRNA(Thr) + 16 Asp-tRNA(Asp) + 22 s_0428 + 22 s_0748 => 2282 H+ + 1141 ADP + 2282 phosphate + 1141 GDP + 45 tRNA(Val), cytoplasmic + 61 tRNA(Ile), cytoplasmic + 43 tRNA(Leu), cytoplasmic + 11 tRNA(Trp), cytoplasmic + 16 tRNA(Met), cytoplasmic + 12 tRNA(Cys), cytoplasmic + 10 tRNA(His), cytoplasmic + 24 tRNA(Tyr), cytoplasmic + 45 tRNA(Ala), cytoplasmic + 23 tRNA(Asn), cytoplasmic + 12 tRNA(Gln), cytoplasmic + 41 tRNA(Gly), cytoplasmic + 20 tRNA(Lys), cytoplasmic + 41 tRNA(Phe), cytoplasmic + 24 tRNA(Pro), cytoplasmic + 48 tRNA(Ser), cytoplasmic + 34 tRNA(Thr), cytoplasmic + 16 tRNA(Asp), cytoplasmic + KLMA 30017 peptide + 22 s_1583 + 22 s_1591  (cytoplasm)

15063. r_KLMA_30018_peptide_translation
   685 ATP + 1370 H2O + 685 GTP + 28 Val-tRNA(Val) + 19 Ile-tRNA(Ile) + 33 Leu-tRNA(Leu) + 3 Trp-tRNA(Trp) + 3 Met-tRNA(Met) + 2 Cys-tRNA(Cys) + 8 His-tRNA(His) + 13 Tyr-tRNA(Tyr) + 28 Ala-tRNA(Ala) + 19 Asn-tRNA(Asn) + 13 Gln-tRNA(Gln) + 17 Gly-tRNA(Gly) + 30 Lys-tRNA(Lys) + 18 Phe-tRNA(Phe) + 11 Pro-tRNA(Pro) + 18 Ser-tRNA(Ser) + 24 Thr-tRNA(Thr) + 22 Asp-tRNA(Asp) + 9 s_0428 + 24 s_0748 => 1370 H+ + 685 ADP + 1370 phosphate + 685 GDP + 28 tRNA(Val), cytoplasmic + 19 tRNA(Ile), cytoplasmic + 33 tRNA(Leu), cytoplasmic + 3 tRNA(Trp), cytoplasmic + 3 tRNA(Met), cytoplasmic + 2 tRNA(Cys), cytoplasmic + 8 tRNA(His), cytoplasmic + 13 tRNA(Tyr), cytoplasmic + 28 tRNA(Ala), cytoplasmic + 19 tRNA(Asn), cytoplasmic + 13 tRNA(Gln), cytoplasmic + 17 tRNA(Gly), cytoplasmic + 30 tRNA(Lys), cytoplasmic + 18 tRNA(Phe), cytoplasmic + 11 tRNA(Pro), cytoplasmic + 18 tRNA(Ser), cytoplasmic + 24 tRNA(Thr), cytoplasmic + 22 tRNA(Asp), cytoplasmic + KLMA 30018 peptide + 9 s_1583 + 24 s_1591  (cytoplasm)

15064. r_KLMA_30019_peptide_translation
   1077 ATP + 2154 H2O + 1077 GTP + 39 Val-tRNA(Val) + 38 Ile-tRNA(Ile) + 39 Leu-tRNA(Leu) + 9 Trp-tRNA(Trp) + 3 Met-tRNA(Met) + Cys-tRNA(Cys) + 11 His-tRNA(His) + 18 Tyr-tRNA(Tyr) + 26 Ala-tRNA(Ala) + 22 Asn-tRNA(Asn) + 13 Gln-tRNA(Gln) + 36 Gly-tRNA(Gly) + 44 Lys-tRNA(Lys) + 31 Phe-tRNA(Phe) + 28 Pro-tRNA(Pro) + 46 Ser-tRNA(Ser) + 33 Thr-tRNA(Thr) + 36 Asp-tRNA(Asp) + 23 s_0428 + 42 s_0748 => 2154 H+ + 1077 ADP + 2154 phosphate + 1077 GDP + 39 tRNA(Val), cytoplasmic + 38 tRNA(Ile), cytoplasmic + 39 tRNA(Leu), cytoplasmic + 9 tRNA(Trp), cytoplasmic + 3 tRNA(Met), cytoplasmic + tRNA(Cys), cytoplasmic + 11 tRNA(His), cytoplasmic + 18 tRNA(Tyr), cytoplasmic + 26 tRNA(Ala), cytoplasmic + 22 tRNA(Asn), cytoplasmic + 13 tRNA(Gln), cytoplasmic + 36 tRNA(Gly), cytoplasmic + 44 tRNA(Lys), cytoplasmic + 31 tRNA(Phe), cytoplasmic + 28 tRNA(Pro), cytoplasmic + 46 tRNA(Ser), cytoplasmic + 33 tRNA(Thr), cytoplasmic + 36 tRNA(Asp), cytoplasmic + KLMA 30019 peptide + 23 s_1583 + 42 s_1591  (cytoplasm)

15065. r_KLMA_30024_peptide_translation
   793 ATP + 1586 H2O + 793 GTP + 31 Val-tRNA(Val) + 25 Ile-tRNA(Ile) + 39 Leu-tRNA(Leu) + 4 Trp-tRNA(Trp) + 13 Met-tRNA(Met) + 3 Cys-tRNA(Cys) + 13 His-tRNA(His) + 15 Tyr-tRNA(Tyr) + 33 Ala-tRNA(Ala) + 16 Asn-tRNA(Asn) + 18 Gln-tRNA(Gln) + 22 Gly-tRNA(Gly) + 36 Lys-tRNA(Lys) + 12 Phe-tRNA(Phe) + 20 Pro-tRNA(Pro) + 24 Ser-tRNA(Ser) + 21 Thr-tRNA(Thr) + 20 Asp-tRNA(Asp) + 4 s_0428 + 27 s_0748 => 1586 H+ + 793 ADP + 1586 phosphate + 793 GDP + 31 tRNA(Val), cytoplasmic + 25 tRNA(Ile), cytoplasmic + 39 tRNA(Leu), cytoplasmic + 4 tRNA(Trp), cytoplasmic + 13 tRNA(Met), cytoplasmic + 3 tRNA(Cys), cytoplasmic + 13 tRNA(His), cytoplasmic + 15 tRNA(Tyr), cytoplasmic + 33 tRNA(Ala), cytoplasmic + 16 tRNA(Asn), cytoplasmic + 18 tRNA(Gln), cytoplasmic + 22 tRNA(Gly), cytoplasmic + 36 tRNA(Lys), cytoplasmic + 12 tRNA(Phe), cytoplasmic + 20 tRNA(Pro), cytoplasmic + 24 tRNA(Ser), cytoplasmic + 21 tRNA(Thr), cytoplasmic + 20 tRNA(Asp), cytoplasmic + KLMA 30024 peptide + 4 s_1583 + 27 s_1591  (cytoplasm)

15066. r_KLMA_30028_peptide_translation
   1249 ATP + 2498 H2O + 1249 GTP + 56 Val-tRNA(Val) + 30 Ile-tRNA(Ile) + 58 Leu-tRNA(Leu) + 8 Trp-tRNA(Trp) + 13 Met-tRNA(Met) + 6 Cys-tRNA(Cys) + 18 His-tRNA(His) + 28 Tyr-tRNA(Tyr) + 37 Ala-tRNA(Ala) + 44 Asn-tRNA(Asn) + 26 Gln-tRNA(Gln) + 34 Gly-tRNA(Gly) + 41 Lys-tRNA(Lys) + 32 Phe-tRNA(Phe) + 22 Pro-tRNA(Pro) + 37 Ser-tRNA(Ser) + 31 Thr-tRNA(Thr) + 39 Asp-tRNA(Asp) + 32 s_0428 + 32 s_0748 => 2498 H+ + 1249 ADP + 2498 phosphate + 1249 GDP + 56 tRNA(Val), cytoplasmic + 30 tRNA(Ile), cytoplasmic + 58 tRNA(Leu), cytoplasmic + 8 tRNA(Trp), cytoplasmic + 13 tRNA(Met), cytoplasmic + 6 tRNA(Cys), cytoplasmic + 18 tRNA(His), cytoplasmic + 28 tRNA(Tyr), cytoplasmic + 37 tRNA(Ala), cytoplasmic + 44 tRNA(Asn), cytoplasmic + 26 tRNA(Gln), cytoplasmic + 34 tRNA(Gly), cytoplasmic + 41 tRNA(Lys), cytoplasmic + 32 tRNA(Phe), cytoplasmic + 22 tRNA(Pro), cytoplasmic + 37 tRNA(Ser), cytoplasmic + 31 tRNA(Thr), cytoplasmic + 39 tRNA(Asp), cytoplasmic + KLMA 30028 peptide + 32 s_1583 + 32 s_1591  (cytoplasm)

15067. r_KLMA_30029_peptide_translation
   987 ATP + 1974 H2O + 987 GTP + 49 Val-tRNA(Val) + 30 Ile-tRNA(Ile) + 45 Leu-tRNA(Leu) + 3 Trp-tRNA(Trp) + 9 Met-tRNA(Met) + 6 Cys-tRNA(Cys) + 11 His-tRNA(His) + 16 Tyr-tRNA(Tyr) + 37 Ala-tRNA(Ala) + 18 Asn-tRNA(Asn) + 20 Gln-tRNA(Gln) + 38 Gly-tRNA(Gly) + 30 Lys-tRNA(Lys) + 17 Phe-tRNA(Phe) + 16 Pro-tRNA(Pro) + 35 Ser-tRNA(Ser) + 26 Thr-tRNA(Thr) + 25 Asp-tRNA(Asp) + 24 s_0428 + 38 s_0748 => 1974 H+ + 987 ADP + 1974 phosphate + 987 GDP + 49 tRNA(Val), cytoplasmic + 30 tRNA(Ile), cytoplasmic + 45 tRNA(Leu), cytoplasmic + 3 tRNA(Trp), cytoplasmic + 9 tRNA(Met), cytoplasmic + 6 tRNA(Cys), cytoplasmic + 11 tRNA(His), cytoplasmic + 16 tRNA(Tyr), cytoplasmic + 37 tRNA(Ala), cytoplasmic + 18 tRNA(Asn), cytoplasmic + 20 tRNA(Gln), cytoplasmic + 38 tRNA(Gly), cytoplasmic + 30 tRNA(Lys), cytoplasmic + 17 tRNA(Phe), cytoplasmic + 16 tRNA(Pro), cytoplasmic + 35 tRNA(Ser), cytoplasmic + 26 tRNA(Thr), cytoplasmic + 25 tRNA(Asp), cytoplasmic + KLMA 30029 peptide + 24 s_1583 + 38 s_1591  (cytoplasm)

15068. r_KLMA_30031_peptide_translation
   809 ATP + 1618 H2O + 809 GTP + 26 Val-tRNA(Val) + 24 Ile-tRNA(Ile) + 34 Leu-tRNA(Leu) + 11 Trp-tRNA(Trp) + 8 Met-tRNA(Met) + 8 His-tRNA(His) + 10 Tyr-tRNA(Tyr) + 29 Ala-tRNA(Ala) + 22 Asn-tRNA(Asn) + 17 Gln-tRNA(Gln) + 18 Gly-tRNA(Gly) + 35 Lys-tRNA(Lys) + 23 Phe-tRNA(Phe) + 21 Pro-tRNA(Pro) + 21 Ser-tRNA(Ser) + 26 Thr-tRNA(Thr) + 26 Asp-tRNA(Asp) + 19 s_0428 + 26 s_0748 => 1618 H+ + 809 ADP + 1618 phosphate + 809 GDP + 26 tRNA(Val), cytoplasmic + 24 tRNA(Ile), cytoplasmic + 34 tRNA(Leu), cytoplasmic + 11 tRNA(Trp), cytoplasmic + 8 tRNA(Met), cytoplasmic + 8 tRNA(His), cytoplasmic + 10 tRNA(Tyr), cytoplasmic + 29 tRNA(Ala), cytoplasmic + 22 tRNA(Asn), cytoplasmic + 17 tRNA(Gln), cytoplasmic + 18 tRNA(Gly), cytoplasmic + 35 tRNA(Lys), cytoplasmic + 23 tRNA(Phe), cytoplasmic + 21 tRNA(Pro), cytoplasmic + 21 tRNA(Ser), cytoplasmic + 26 tRNA(Thr), cytoplasmic + 26 tRNA(Asp), cytoplasmic + KLMA 30031 peptide + 19 s_1583 + 26 s_1591  (cytoplasm)

15069. r_KLMA_30034_peptide_translation
   2595 ATP + 5190 H2O + 2595 GTP + 85 Val-tRNA(Val) + 101 Ile-tRNA(Ile) + 159 Leu-tRNA(Leu) + 17 Trp-tRNA(Trp) + 35 Met-tRNA(Met) + 22 Cys-tRNA(Cys) + 17 His-tRNA(His) + 45 Tyr-tRNA(Tyr) + 78 Ala-tRNA(Ala) + 58 Asn-tRNA(Asn) + 54 Gln-tRNA(Gln) + 71 Gly-tRNA(Gly) + 69 Lys-tRNA(Lys) + 61 Phe-tRNA(Phe) + 27 Pro-tRNA(Pro) + 127 Ser-tRNA(Ser) + 82 Thr-tRNA(Thr) + 57 Asp-tRNA(Asp) + 67 s_0428 + 65 s_0748 => 5190 H+ + 2595 ADP + 5190 phosphate + 2595 GDP + 85 tRNA(Val), cytoplasmic + 101 tRNA(Ile), cytoplasmic + 159 tRNA(Leu), cytoplasmic + 17 tRNA(Trp), cytoplasmic + 35 tRNA(Met), cytoplasmic + 22 tRNA(Cys), cytoplasmic + 17 tRNA(His), cytoplasmic + 45 tRNA(Tyr), cytoplasmic + 78 tRNA(Ala), cytoplasmic + 58 tRNA(Asn), cytoplasmic + 54 tRNA(Gln), cytoplasmic + 71 tRNA(Gly), cytoplasmic + 69 tRNA(Lys), cytoplasmic + 61 tRNA(Phe), cytoplasmic + 27 tRNA(Pro), cytoplasmic + 127 tRNA(Ser), cytoplasmic + 82 tRNA(Thr), cytoplasmic + 57 tRNA(Asp), cytoplasmic + KLMA 30034 peptide + 67 s_1583 + 65 s_1591  (cytoplasm)

15070. r_KLMA_30035_peptide_translation
   437 ATP + 874 H2O + 437 GTP + 12 Val-tRNA(Val) + 12 Ile-tRNA(Ile) + 27 Leu-tRNA(Leu) + Trp-tRNA(Trp) + 8 Met-tRNA(Met) + 2 Cys-tRNA(Cys) + 5 His-tRNA(His) + 16 Tyr-tRNA(Tyr) + 22 Ala-tRNA(Ala) + 7 Asn-tRNA(Asn) + 7 Gln-tRNA(Gln) + 16 Gly-tRNA(Gly) + 11 Lys-tRNA(Lys) + 15 Phe-tRNA(Phe) + 6 Pro-tRNA(Pro) + 16 Ser-tRNA(Ser) + 11 Thr-tRNA(Thr) + 8 Asp-tRNA(Asp) + 7 s_0428 + 9 s_0748 => 874 H+ + 437 ADP + 874 phosphate + 437 GDP + 12 tRNA(Val), cytoplasmic + 12 tRNA(Ile), cytoplasmic + 27 tRNA(Leu), cytoplasmic + tRNA(Trp), cytoplasmic + 8 tRNA(Met), cytoplasmic + 2 tRNA(Cys), cytoplasmic + 5 tRNA(His), cytoplasmic + 16 tRNA(Tyr), cytoplasmic + 22 tRNA(Ala), cytoplasmic + 7 tRNA(Asn), cytoplasmic + 7 tRNA(Gln), cytoplasmic + 16 tRNA(Gly), cytoplasmic + 11 tRNA(Lys), cytoplasmic + 15 tRNA(Phe), cytoplasmic + 6 tRNA(Pro), cytoplasmic + 16 tRNA(Ser), cytoplasmic + 11 tRNA(Thr), cytoplasmic + 8 tRNA(Asp), cytoplasmic + KLMA 30035 peptide + 7 s_1583 + 9 s_1591  (cytoplasm)

15071. r_KLMA_30042_peptide_translation
   391 ATP + 782 H2O + 391 GTP + 11 Val-tRNA(Val) + 9 Ile-tRNA(Ile) + 15 Leu-tRNA(Leu) + 2 Trp-tRNA(Trp) + 5 Met-tRNA(Met) + Cys-tRNA(Cys) + 6 His-tRNA(His) + 6 Tyr-tRNA(Tyr) + 14 Ala-tRNA(Ala) + 9 Asn-tRNA(Asn) + 11 Gln-tRNA(Gln) + 18 Gly-tRNA(Gly) + 16 Lys-tRNA(Lys) + 11 Phe-tRNA(Phe) + 10 Pro-tRNA(Pro) + 7 Ser-tRNA(Ser) + 10 Thr-tRNA(Thr) + 13 Asp-tRNA(Asp) + 6 s_0428 + 15 s_0748 => 782 H+ + 391 ADP + 782 phosphate + 391 GDP + 11 tRNA(Val), cytoplasmic + 9 tRNA(Ile), cytoplasmic + 15 tRNA(Leu), cytoplasmic + 2 tRNA(Trp), cytoplasmic + 5 tRNA(Met), cytoplasmic + tRNA(Cys), cytoplasmic + 6 tRNA(His), cytoplasmic + 6 tRNA(Tyr), cytoplasmic + 14 tRNA(Ala), cytoplasmic + 9 tRNA(Asn), cytoplasmic + 11 tRNA(Gln), cytoplasmic + 18 tRNA(Gly), cytoplasmic + 16 tRNA(Lys), cytoplasmic + 11 tRNA(Phe), cytoplasmic + 10 tRNA(Pro), cytoplasmic + 7 tRNA(Ser), cytoplasmic + 10 tRNA(Thr), cytoplasmic + 13 tRNA(Asp), cytoplasmic + KLMA 30042 peptide + 6 s_1583 + 15 s_1591  (cytoplasm)

15072. r_KLMA_30047_peptide_translation
   1043 ATP + 2086 H2O + 1043 GTP + 40 Val-tRNA(Val) + 32 Ile-tRNA(Ile) + 48 Leu-tRNA(Leu) + 6 Trp-tRNA(Trp) + 13 Met-tRNA(Met) + 11 Cys-tRNA(Cys) + 17 His-tRNA(His) + 23 Tyr-tRNA(Tyr) + 36 Ala-tRNA(Ala) + 16 Asn-tRNA(Asn) + 34 Gln-tRNA(Gln) + 30 Gly-tRNA(Gly) + 30 Lys-tRNA(Lys) + 12 Phe-tRNA(Phe) + 15 Pro-tRNA(Pro) + 39 Ser-tRNA(Ser) + 39 Thr-tRNA(Thr) + 27 Asp-tRNA(Asp) + 16 s_0428 + 37 s_0748 => 2086 H+ + 1043 ADP + 2086 phosphate + 1043 GDP + 40 tRNA(Val), cytoplasmic + 32 tRNA(Ile), cytoplasmic + 48 tRNA(Leu), cytoplasmic + 6 tRNA(Trp), cytoplasmic + 13 tRNA(Met), cytoplasmic + 11 tRNA(Cys), cytoplasmic + 17 tRNA(His), cytoplasmic + 23 tRNA(Tyr), cytoplasmic + 36 tRNA(Ala), cytoplasmic + 16 tRNA(Asn), cytoplasmic + 34 tRNA(Gln), cytoplasmic + 30 tRNA(Gly), cytoplasmic + 30 tRNA(Lys), cytoplasmic + 12 tRNA(Phe), cytoplasmic + 15 tRNA(Pro), cytoplasmic + 39 tRNA(Ser), cytoplasmic + 39 tRNA(Thr), cytoplasmic + 27 tRNA(Asp), cytoplasmic + KLMA 30047 peptide + 16 s_1583 + 37 s_1591  (cytoplasm)

15073. r_KLMA_30063_peptide_translation
   821 ATP + 1642 H2O + 821 GTP + 18 Val-tRNA(Val) + 28 Ile-tRNA(Ile) + 55 Leu-tRNA(Leu) + 10 Trp-tRNA(Trp) + 16 Met-tRNA(Met) + 4 Cys-tRNA(Cys) + 8 His-tRNA(His) + 25 Tyr-tRNA(Tyr) + 17 Ala-tRNA(Ala) + 13 Asn-tRNA(Asn) + 15 Gln-tRNA(Gln) + 14 Gly-tRNA(Gly) + 24 Lys-tRNA(Lys) + 32 Phe-tRNA(Phe) + 14 Pro-tRNA(Pro) + 35 Ser-tRNA(Ser) + 24 Thr-tRNA(Thr) + 16 Asp-tRNA(Asp) + 22 s_0428 + 20 s_0748 => 1642 H+ + 821 ADP + 1642 phosphate + 821 GDP + 18 tRNA(Val), cytoplasmic + 28 tRNA(Ile), cytoplasmic + 55 tRNA(Leu), cytoplasmic + 10 tRNA(Trp), cytoplasmic + 16 tRNA(Met), cytoplasmic + 4 tRNA(Cys), cytoplasmic + 8 tRNA(His), cytoplasmic + 25 tRNA(Tyr), cytoplasmic + 17 tRNA(Ala), cytoplasmic + 13 tRNA(Asn), cytoplasmic + 15 tRNA(Gln), cytoplasmic + 14 tRNA(Gly), cytoplasmic + 24 tRNA(Lys), cytoplasmic + 32 tRNA(Phe), cytoplasmic + 14 tRNA(Pro), cytoplasmic + 35 tRNA(Ser), cytoplasmic + 24 tRNA(Thr), cytoplasmic + 16 tRNA(Asp), cytoplasmic + KLMA 30063 peptide + 22 s_1583 + 20 s_1591  (cytoplasm)

15074. r_KLMA_30070_peptide_translation
   403 ATP + 806 H2O + 403 GTP + 9 Val-tRNA(Val) + 16 Ile-tRNA(Ile) + 22 Leu-tRNA(Leu) + 2 Trp-tRNA(Trp) + 2 Met-tRNA(Met) + 4 Cys-tRNA(Cys) + 4 His-tRNA(His) + 7 Tyr-tRNA(Tyr) + 13 Ala-tRNA(Ala) + 7 Asn-tRNA(Asn) + 8 Gln-tRNA(Gln) + 12 Gly-tRNA(Gly) + 14 Lys-tRNA(Lys) + 6 Phe-tRNA(Phe) + 7 Pro-tRNA(Pro) + 15 Ser-tRNA(Ser) + 10 Thr-tRNA(Thr) + 10 Asp-tRNA(Asp) + 13 s_0428 + 20 s_0748 => 806 H+ + 403 ADP + 806 phosphate + 403 GDP + 9 tRNA(Val), cytoplasmic + 16 tRNA(Ile), cytoplasmic + 22 tRNA(Leu), cytoplasmic + 2 tRNA(Trp), cytoplasmic + 2 tRNA(Met), cytoplasmic + 4 tRNA(Cys), cytoplasmic + 4 tRNA(His), cytoplasmic + 7 tRNA(Tyr), cytoplasmic + 13 tRNA(Ala), cytoplasmic + 7 tRNA(Asn), cytoplasmic + 8 tRNA(Gln), cytoplasmic + 12 tRNA(Gly), cytoplasmic + 14 tRNA(Lys), cytoplasmic + 6 tRNA(Phe), cytoplasmic + 7 tRNA(Pro), cytoplasmic + 15 tRNA(Ser), cytoplasmic + 10 tRNA(Thr), cytoplasmic + 10 tRNA(Asp), cytoplasmic + KLMA 30070 peptide + 13 s_1583 + 20 s_1591  (cytoplasm)

15075. r_KLMA_30071_peptide_translation
   1371 ATP + 2742 H2O + 1371 GTP + 46 Val-tRNA(Val) + 56 Ile-tRNA(Ile) + 71 Leu-tRNA(Leu) + Trp-tRNA(Trp) + 12 Met-tRNA(Met) + 3 Cys-tRNA(Cys) + 11 His-tRNA(His) + 16 Tyr-tRNA(Tyr) + 35 Ala-tRNA(Ala) + 31 Asn-tRNA(Asn) + 27 Gln-tRNA(Gln) + 40 Gly-tRNA(Gly) + 56 Lys-tRNA(Lys) + 25 Phe-tRNA(Phe) + 37 Pro-tRNA(Pro) + 53 Ser-tRNA(Ser) + 44 Thr-tRNA(Thr) + 37 Asp-tRNA(Asp) + 32 s_0428 + 52 s_0748 => 2742 H+ + 1371 ADP + 2742 phosphate + 1371 GDP + 46 tRNA(Val), cytoplasmic + 56 tRNA(Ile), cytoplasmic + 71 tRNA(Leu), cytoplasmic + tRNA(Trp), cytoplasmic + 12 tRNA(Met), cytoplasmic + 3 tRNA(Cys), cytoplasmic + 11 tRNA(His), cytoplasmic + 16 tRNA(Tyr), cytoplasmic + 35 tRNA(Ala), cytoplasmic + 31 tRNA(Asn), cytoplasmic + 27 tRNA(Gln), cytoplasmic + 40 tRNA(Gly), cytoplasmic + 56 tRNA(Lys), cytoplasmic + 25 tRNA(Phe), cytoplasmic + 37 tRNA(Pro), cytoplasmic + 53 tRNA(Ser), cytoplasmic + 44 tRNA(Thr), cytoplasmic + 37 tRNA(Asp), cytoplasmic + KLMA 30071 peptide + 32 s_1583 + 52 s_1591  (cytoplasm)

15076. r_KLMA_30073_peptide_translation
   1161 ATP + 2322 H2O + 1161 GTP + 55 Val-tRNA(Val) + 54 Ile-tRNA(Ile) + 50 Leu-tRNA(Leu) + 12 Trp-tRNA(Trp) + 9 Met-tRNA(Met) + 7 Cys-tRNA(Cys) + 7 His-tRNA(His) + 26 Tyr-tRNA(Tyr) + 46 Ala-tRNA(Ala) + 37 Asn-tRNA(Asn) + 12 Gln-tRNA(Gln) + 56 Gly-tRNA(Gly) + 31 Lys-tRNA(Lys) + 40 Phe-tRNA(Phe) + 21 Pro-tRNA(Pro) + 41 Ser-tRNA(Ser) + 24 Thr-tRNA(Thr) + 14 Asp-tRNA(Asp) + 11 s_0428 + 27 s_0748 => 2322 H+ + 1161 ADP + 2322 phosphate + 1161 GDP + 55 tRNA(Val), cytoplasmic + 54 tRNA(Ile), cytoplasmic + 50 tRNA(Leu), cytoplasmic + 12 tRNA(Trp), cytoplasmic + 9 tRNA(Met), cytoplasmic + 7 tRNA(Cys), cytoplasmic + 7 tRNA(His), cytoplasmic + 26 tRNA(Tyr), cytoplasmic + 46 tRNA(Ala), cytoplasmic + 37 tRNA(Asn), cytoplasmic + 12 tRNA(Gln), cytoplasmic + 56 tRNA(Gly), cytoplasmic + 31 tRNA(Lys), cytoplasmic + 40 tRNA(Phe), cytoplasmic + 21 tRNA(Pro), cytoplasmic + 41 tRNA(Ser), cytoplasmic + 24 tRNA(Thr), cytoplasmic + 14 tRNA(Asp), cytoplasmic + KLMA 30073 peptide + 11 s_1583 + 27 s_1591  (cytoplasm)

15077. r_KLMA_30075_peptide_translation
   967 ATP + 1934 H2O + 967 GTP + 33 Val-tRNA(Val) + 31 Ile-tRNA(Ile) + 53 Leu-tRNA(Leu) + 7 Trp-tRNA(Trp) + 13 Met-tRNA(Met) + 4 Cys-tRNA(Cys) + 13 His-tRNA(His) + 10 Tyr-tRNA(Tyr) + 48 Ala-tRNA(Ala) + 16 Asn-tRNA(Asn) + 18 Gln-tRNA(Gln) + 21 Gly-tRNA(Gly) + 24 Lys-tRNA(Lys) + 22 Phe-tRNA(Phe) + 16 Pro-tRNA(Pro) + 33 Ser-tRNA(Ser) + 30 Thr-tRNA(Thr) + 27 Asp-tRNA(Asp) + 28 s_0428 + 36 s_0748 => 1934 H+ + 967 ADP + 1934 phosphate + 967 GDP + 33 tRNA(Val), cytoplasmic + 31 tRNA(Ile), cytoplasmic + 53 tRNA(Leu), cytoplasmic + 7 tRNA(Trp), cytoplasmic + 13 tRNA(Met), cytoplasmic + 4 tRNA(Cys), cytoplasmic + 13 tRNA(His), cytoplasmic + 10 tRNA(Tyr), cytoplasmic + 48 tRNA(Ala), cytoplasmic + 16 tRNA(Asn), cytoplasmic + 18 tRNA(Gln), cytoplasmic + 21 tRNA(Gly), cytoplasmic + 24 tRNA(Lys), cytoplasmic + 22 tRNA(Phe), cytoplasmic + 16 tRNA(Pro), cytoplasmic + 33 tRNA(Ser), cytoplasmic + 30 tRNA(Thr), cytoplasmic + 27 tRNA(Asp), cytoplasmic + KLMA 30075 peptide + 28 s_1583 + 36 s_1591  (cytoplasm)

15078. r_KLMA_30086_peptide_translation
   579 ATP + 1158 H2O + 579 GTP + 22 Val-tRNA(Val) + 9 Ile-tRNA(Ile) + 27 Leu-tRNA(Leu) + 2 Trp-tRNA(Trp) + 6 Met-tRNA(Met) + 5 Cys-tRNA(Cys) + 14 His-tRNA(His) + 12 Tyr-tRNA(Tyr) + 18 Ala-tRNA(Ala) + 15 Asn-tRNA(Asn) + 8 Gln-tRNA(Gln) + 25 Gly-tRNA(Gly) + 15 Lys-tRNA(Lys) + 14 Phe-tRNA(Phe) + 7 Pro-tRNA(Pro) + 13 Ser-tRNA(Ser) + 21 Thr-tRNA(Thr) + 14 Asp-tRNA(Asp) + 14 s_0428 + 28 s_0748 => 1158 H+ + 579 ADP + 1158 phosphate + 579 GDP + 22 tRNA(Val), cytoplasmic + 9 tRNA(Ile), cytoplasmic + 27 tRNA(Leu), cytoplasmic + 2 tRNA(Trp), cytoplasmic + 6 tRNA(Met), cytoplasmic + 5 tRNA(Cys), cytoplasmic + 14 tRNA(His), cytoplasmic + 12 tRNA(Tyr), cytoplasmic + 18 tRNA(Ala), cytoplasmic + 15 tRNA(Asn), cytoplasmic + 8 tRNA(Gln), cytoplasmic + 25 tRNA(Gly), cytoplasmic + 15 tRNA(Lys), cytoplasmic + 14 tRNA(Phe), cytoplasmic + 7 tRNA(Pro), cytoplasmic + 13 tRNA(Ser), cytoplasmic + 21 tRNA(Thr), cytoplasmic + 14 tRNA(Asp), cytoplasmic + KLMA 30086 peptide + 14 s_1583 + 28 s_1591  (cytoplasm)

15079. r_KLMA_30088_peptide_translation
   1405 ATP + 2810 H2O + 1405 GTP + 53 Val-tRNA(Val) + 48 Ile-tRNA(Ile) + 58 Leu-tRNA(Leu) + 11 Trp-tRNA(Trp) + 19 Met-tRNA(Met) + 7 Cys-tRNA(Cys) + 19 His-tRNA(His) + 32 Tyr-tRNA(Tyr) + 53 Ala-tRNA(Ala) + 31 Asn-tRNA(Asn) + 19 Gln-tRNA(Gln) + 53 Gly-tRNA(Gly) + 64 Lys-tRNA(Lys) + 17 Phe-tRNA(Phe) + 28 Pro-tRNA(Pro) + 33 Ser-tRNA(Ser) + 44 Thr-tRNA(Thr) + 34 Asp-tRNA(Asp) + 23 s_0428 + 56 s_0748 => 2810 H+ + 1405 ADP + 2810 phosphate + 1405 GDP + 53 tRNA(Val), cytoplasmic + 48 tRNA(Ile), cytoplasmic + 58 tRNA(Leu), cytoplasmic + 11 tRNA(Trp), cytoplasmic + 19 tRNA(Met), cytoplasmic + 7 tRNA(Cys), cytoplasmic + 19 tRNA(His), cytoplasmic + 32 tRNA(Tyr), cytoplasmic + 53 tRNA(Ala), cytoplasmic + 31 tRNA(Asn), cytoplasmic + 19 tRNA(Gln), cytoplasmic + 53 tRNA(Gly), cytoplasmic + 64 tRNA(Lys), cytoplasmic + 17 tRNA(Phe), cytoplasmic + 28 tRNA(Pro), cytoplasmic + 33 tRNA(Ser), cytoplasmic + 44 tRNA(Thr), cytoplasmic + 34 tRNA(Asp), cytoplasmic + KLMA 30088 peptide + 23 s_1583 + 56 s_1591  (cytoplasm)

15080. r_KLMA_30089_peptide_translation
   869 ATP + 1738 H2O + 869 GTP + 25 Val-tRNA(Val) + 23 Ile-tRNA(Ile) + 35 Leu-tRNA(Leu) + 12 Trp-tRNA(Trp) + 12 Met-tRNA(Met) + 3 Cys-tRNA(Cys) + 17 His-tRNA(His) + 18 Tyr-tRNA(Tyr) + 16 Ala-tRNA(Ala) + 30 Asn-tRNA(Asn) + 9 Gln-tRNA(Gln) + 33 Gly-tRNA(Gly) + 23 Lys-tRNA(Lys) + 31 Phe-tRNA(Phe) + 23 Pro-tRNA(Pro) + 48 Ser-tRNA(Ser) + 15 Thr-tRNA(Thr) + 18 Asp-tRNA(Asp) + 26 s_0428 + 17 s_0748 => 1738 H+ + 869 ADP + 1738 phosphate + 869 GDP + 25 tRNA(Val), cytoplasmic + 23 tRNA(Ile), cytoplasmic + 35 tRNA(Leu), cytoplasmic + 12 tRNA(Trp), cytoplasmic + 12 tRNA(Met), cytoplasmic + 3 tRNA(Cys), cytoplasmic + 17 tRNA(His), cytoplasmic + 18 tRNA(Tyr), cytoplasmic + 16 tRNA(Ala), cytoplasmic + 30 tRNA(Asn), cytoplasmic + 9 tRNA(Gln), cytoplasmic + 33 tRNA(Gly), cytoplasmic + 23 tRNA(Lys), cytoplasmic + 31 tRNA(Phe), cytoplasmic + 23 tRNA(Pro), cytoplasmic + 48 tRNA(Ser), cytoplasmic + 15 tRNA(Thr), cytoplasmic + 18 tRNA(Asp), cytoplasmic + KLMA 30089 peptide + 26 s_1583 + 17 s_1591  (cytoplasm)

15081. r_KLMA_30093_peptide_translation
   641 ATP + 1282 H2O + 641 GTP + 27 Val-tRNA(Val) + 24 Ile-tRNA(Ile) + 27 Leu-tRNA(Leu) + Trp-tRNA(Trp) + 8 Met-tRNA(Met) + 4 Cys-tRNA(Cys) + 8 His-tRNA(His) + 13 Tyr-tRNA(Tyr) + 25 Ala-tRNA(Ala) + 20 Asn-tRNA(Asn) + 14 Gln-tRNA(Gln) + 32 Gly-tRNA(Gly) + 20 Lys-tRNA(Lys) + 18 Phe-tRNA(Phe) + 10 Pro-tRNA(Pro) + 21 Ser-tRNA(Ser) + 19 Thr-tRNA(Thr) + 6 Asp-tRNA(Asp) + 12 s_0428 + 11 s_0748 => 1282 H+ + 641 ADP + 1282 phosphate + 641 GDP + 27 tRNA(Val), cytoplasmic + 24 tRNA(Ile), cytoplasmic + 27 tRNA(Leu), cytoplasmic + tRNA(Trp), cytoplasmic + 8 tRNA(Met), cytoplasmic + 4 tRNA(Cys), cytoplasmic + 8 tRNA(His), cytoplasmic + 13 tRNA(Tyr), cytoplasmic + 25 tRNA(Ala), cytoplasmic + 20 tRNA(Asn), cytoplasmic + 14 tRNA(Gln), cytoplasmic + 32 tRNA(Gly), cytoplasmic + 20 tRNA(Lys), cytoplasmic + 18 tRNA(Phe), cytoplasmic + 10 tRNA(Pro), cytoplasmic + 21 tRNA(Ser), cytoplasmic + 19 tRNA(Thr), cytoplasmic + 6 tRNA(Asp), cytoplasmic + KLMA 30093 peptide + 12 s_1583 + 11 s_1591  (cytoplasm)

15082. r_KLMA_30099_peptide_translation
   1135 ATP + 2270 H2O + 1135 GTP + 37 Val-tRNA(Val) + 36 Ile-tRNA(Ile) + 44 Leu-tRNA(Leu) + 5 Trp-tRNA(Trp) + 6 Met-tRNA(Met) + 5 Cys-tRNA(Cys) + 13 His-tRNA(His) + 27 Tyr-tRNA(Tyr) + 42 Ala-tRNA(Ala) + 23 Asn-tRNA(Asn) + 20 Gln-tRNA(Gln) + 56 Gly-tRNA(Gly) + 40 Lys-tRNA(Lys) + 27 Phe-tRNA(Phe) + 27 Pro-tRNA(Pro) + 34 Ser-tRNA(Ser) + 37 Thr-tRNA(Thr) + 30 Asp-tRNA(Asp) + 19 s_0428 + 39 s_0748 => 2270 H+ + 1135 ADP + 2270 phosphate + 1135 GDP + 37 tRNA(Val), cytoplasmic + 36 tRNA(Ile), cytoplasmic + 44 tRNA(Leu), cytoplasmic + 5 tRNA(Trp), cytoplasmic + 6 tRNA(Met), cytoplasmic + 5 tRNA(Cys), cytoplasmic + 13 tRNA(His), cytoplasmic + 27 tRNA(Tyr), cytoplasmic + 42 tRNA(Ala), cytoplasmic + 23 tRNA(Asn), cytoplasmic + 20 tRNA(Gln), cytoplasmic + 56 tRNA(Gly), cytoplasmic + 40 tRNA(Lys), cytoplasmic + 27 tRNA(Phe), cytoplasmic + 27 tRNA(Pro), cytoplasmic + 34 tRNA(Ser), cytoplasmic + 37 tRNA(Thr), cytoplasmic + 30 tRNA(Asp), cytoplasmic + KLMA 30099 peptide + 19 s_1583 + 39 s_1591  (cytoplasm)

15083. r_KLMA_30105_peptide_translation
   1403 ATP + 2806 H2O + 1403 GTP + 52 Val-tRNA(Val) + 43 Ile-tRNA(Ile) + 56 Leu-tRNA(Leu) + 7 Trp-tRNA(Trp) + 21 Met-tRNA(Met) + 2 Cys-tRNA(Cys) + 20 His-tRNA(His) + 14 Tyr-tRNA(Tyr) + 68 Ala-tRNA(Ala) + 30 Asn-tRNA(Asn) + 36 Gln-tRNA(Gln) + 54 Gly-tRNA(Gly) + 43 Lys-tRNA(Lys) + 21 Phe-tRNA(Phe) + 45 Pro-tRNA(Pro) + 43 Ser-tRNA(Ser) + 42 Thr-tRNA(Thr) + 33 Asp-tRNA(Asp) + 33 s_0428 + 38 s_0748 => 2806 H+ + 1403 ADP + 2806 phosphate + 1403 GDP + 52 tRNA(Val), cytoplasmic + 43 tRNA(Ile), cytoplasmic + 56 tRNA(Leu), cytoplasmic + 7 tRNA(Trp), cytoplasmic + 21 tRNA(Met), cytoplasmic + 2 tRNA(Cys), cytoplasmic + 20 tRNA(His), cytoplasmic + 14 tRNA(Tyr), cytoplasmic + 68 tRNA(Ala), cytoplasmic + 30 tRNA(Asn), cytoplasmic + 36 tRNA(Gln), cytoplasmic + 54 tRNA(Gly), cytoplasmic + 43 tRNA(Lys), cytoplasmic + 21 tRNA(Phe), cytoplasmic + 45 tRNA(Pro), cytoplasmic + 43 tRNA(Ser), cytoplasmic + 42 tRNA(Thr), cytoplasmic + 33 tRNA(Asp), cytoplasmic + KLMA 30105 peptide + 33 s_1583 + 38 s_1591  (cytoplasm)

15084. r_KLMA_30107_peptide_translation
   1045 ATP + 2090 H2O + 1045 GTP + 28 Val-tRNA(Val) + 48 Ile-tRNA(Ile) + 42 Leu-tRNA(Leu) + 5 Trp-tRNA(Trp) + 9 Met-tRNA(Met) + 9 Cys-tRNA(Cys) + 10 His-tRNA(His) + 19 Tyr-tRNA(Tyr) + 35 Ala-tRNA(Ala) + 19 Asn-tRNA(Asn) + 13 Gln-tRNA(Gln) + 32 Gly-tRNA(Gly) + 40 Lys-tRNA(Lys) + 30 Phe-tRNA(Phe) + 26 Pro-tRNA(Pro) + 37 Ser-tRNA(Ser) + 31 Thr-tRNA(Thr) + 26 Asp-tRNA(Asp) + 25 s_0428 + 38 s_0748 => 2090 H+ + 1045 ADP + 2090 phosphate + 1045 GDP + 28 tRNA(Val), cytoplasmic + 48 tRNA(Ile), cytoplasmic + 42 tRNA(Leu), cytoplasmic + 5 tRNA(Trp), cytoplasmic + 9 tRNA(Met), cytoplasmic + 9 tRNA(Cys), cytoplasmic + 10 tRNA(His), cytoplasmic + 19 tRNA(Tyr), cytoplasmic + 35 tRNA(Ala), cytoplasmic + 19 tRNA(Asn), cytoplasmic + 13 tRNA(Gln), cytoplasmic + 32 tRNA(Gly), cytoplasmic + 40 tRNA(Lys), cytoplasmic + 30 tRNA(Phe), cytoplasmic + 26 tRNA(Pro), cytoplasmic + 37 tRNA(Ser), cytoplasmic + 31 tRNA(Thr), cytoplasmic + 26 tRNA(Asp), cytoplasmic + KLMA 30107 peptide + 25 s_1583 + 38 s_1591  (cytoplasm)

15085. r_KLMA_30111_peptide_translation
   875 ATP + 1750 H2O + 875 GTP + 37 Val-tRNA(Val) + 25 Ile-tRNA(Ile) + 50 Leu-tRNA(Leu) + 5 Trp-tRNA(Trp) + 6 Met-tRNA(Met) + 9 Cys-tRNA(Cys) + 16 His-tRNA(His) + 11 Tyr-tRNA(Tyr) + 28 Ala-tRNA(Ala) + 20 Asn-tRNA(Asn) + 27 Gln-tRNA(Gln) + 33 Gly-tRNA(Gly) + 26 Lys-tRNA(Lys) + 12 Phe-tRNA(Phe) + 16 Pro-tRNA(Pro) + 34 Ser-tRNA(Ser) + 26 Thr-tRNA(Thr) + 21 Asp-tRNA(Asp) + 13 s_0428 + 22 s_0748 => 1750 H+ + 875 ADP + 1750 phosphate + 875 GDP + 37 tRNA(Val), cytoplasmic + 25 tRNA(Ile), cytoplasmic + 50 tRNA(Leu), cytoplasmic + 5 tRNA(Trp), cytoplasmic + 6 tRNA(Met), cytoplasmic + 9 tRNA(Cys), cytoplasmic + 16 tRNA(His), cytoplasmic + 11 tRNA(Tyr), cytoplasmic + 28 tRNA(Ala), cytoplasmic + 20 tRNA(Asn), cytoplasmic + 27 tRNA(Gln), cytoplasmic + 33 tRNA(Gly), cytoplasmic + 26 tRNA(Lys), cytoplasmic + 12 tRNA(Phe), cytoplasmic + 16 tRNA(Pro), cytoplasmic + 34 tRNA(Ser), cytoplasmic + 26 tRNA(Thr), cytoplasmic + 21 tRNA(Asp), cytoplasmic + KLMA 30111 peptide + 13 s_1583 + 22 s_1591  (cytoplasm)

15086. r_KLMA_30124_peptide_translation
   365 ATP + 730 H2O + 365 GTP + 16 Val-tRNA(Val) + 10 Ile-tRNA(Ile) + 25 Leu-tRNA(Leu) + 3 Trp-tRNA(Trp) + 5 Met-tRNA(Met) + Cys-tRNA(Cys) + 4 His-tRNA(His) + 9 Tyr-tRNA(Tyr) + 12 Ala-tRNA(Ala) + 8 Asn-tRNA(Asn) + 5 Gln-tRNA(Gln) + 16 Gly-tRNA(Gly) + 9 Lys-tRNA(Lys) + 10 Phe-tRNA(Phe) + 6 Pro-tRNA(Pro) + 13 Ser-tRNA(Ser) + 14 Thr-tRNA(Thr) + 2 Asp-tRNA(Asp) + 8 s_0428 + 6 s_0748 => 730 H+ + 365 ADP + 730 phosphate + 365 GDP + 16 tRNA(Val), cytoplasmic + 10 tRNA(Ile), cytoplasmic + 25 tRNA(Leu), cytoplasmic + 3 tRNA(Trp), cytoplasmic + 5 tRNA(Met), cytoplasmic + tRNA(Cys), cytoplasmic + 4 tRNA(His), cytoplasmic + 9 tRNA(Tyr), cytoplasmic + 12 tRNA(Ala), cytoplasmic + 8 tRNA(Asn), cytoplasmic + 5 tRNA(Gln), cytoplasmic + 16 tRNA(Gly), cytoplasmic + 9 tRNA(Lys), cytoplasmic + 10 tRNA(Phe), cytoplasmic + 6 tRNA(Pro), cytoplasmic + 13 tRNA(Ser), cytoplasmic + 14 tRNA(Thr), cytoplasmic + 2 tRNA(Asp), cytoplasmic + KLMA 30124 peptide + 8 s_1583 + 6 s_1591  (cytoplasm)

15087. r_KLMA_30136_peptide_translation
   979 ATP + 1958 H2O + 979 GTP + 37 Val-tRNA(Val) + 38 Ile-tRNA(Ile) + 37 Leu-tRNA(Leu) + 3 Trp-tRNA(Trp) + 9 Met-tRNA(Met) + 6 Cys-tRNA(Cys) + 12 His-tRNA(His) + 12 Tyr-tRNA(Tyr) + 39 Ala-tRNA(Ala) + 20 Asn-tRNA(Asn) + 16 Gln-tRNA(Gln) + 48 Gly-tRNA(Gly) + 37 Lys-tRNA(Lys) + 25 Phe-tRNA(Phe) + 20 Pro-tRNA(Pro) + 33 Ser-tRNA(Ser) + 27 Thr-tRNA(Thr) + 25 Asp-tRNA(Asp) + 12 s_0428 + 33 s_0748 => 1958 H+ + 979 ADP + 1958 phosphate + 979 GDP + 37 tRNA(Val), cytoplasmic + 38 tRNA(Ile), cytoplasmic + 37 tRNA(Leu), cytoplasmic + 3 tRNA(Trp), cytoplasmic + 9 tRNA(Met), cytoplasmic + 6 tRNA(Cys), cytoplasmic + 12 tRNA(His), cytoplasmic + 12 tRNA(Tyr), cytoplasmic + 39 tRNA(Ala), cytoplasmic + 20 tRNA(Asn), cytoplasmic + 16 tRNA(Gln), cytoplasmic + 48 tRNA(Gly), cytoplasmic + 37 tRNA(Lys), cytoplasmic + 25 tRNA(Phe), cytoplasmic + 20 tRNA(Pro), cytoplasmic + 33 tRNA(Ser), cytoplasmic + 27 tRNA(Thr), cytoplasmic + 25 tRNA(Asp), cytoplasmic + KLMA 30136 peptide + 12 s_1583 + 33 s_1591  (cytoplasm)

15088. r_KLMA_30148_peptide_translation
   593 ATP + 1186 H2O + 593 GTP + 25 Val-tRNA(Val) + 19 Ile-tRNA(Ile) + 36 Leu-tRNA(Leu) + Trp-tRNA(Trp) + 5 Met-tRNA(Met) + 4 Cys-tRNA(Cys) + 10 His-tRNA(His) + 5 Tyr-tRNA(Tyr) + 18 Ala-tRNA(Ala) + 13 Asn-tRNA(Asn) + 15 Gln-tRNA(Gln) + 12 Gly-tRNA(Gly) + 14 Lys-tRNA(Lys) + 7 Phe-tRNA(Phe) + 18 Pro-tRNA(Pro) + 28 Ser-tRNA(Ser) + 15 Thr-tRNA(Thr) + 14 Asp-tRNA(Asp) + 18 s_0428 + 19 s_0748 => 1186 H+ + 593 ADP + 1186 phosphate + 593 GDP + 25 tRNA(Val), cytoplasmic + 19 tRNA(Ile), cytoplasmic + 36 tRNA(Leu), cytoplasmic + tRNA(Trp), cytoplasmic + 5 tRNA(Met), cytoplasmic + 4 tRNA(Cys), cytoplasmic + 10 tRNA(His), cytoplasmic + 5 tRNA(Tyr), cytoplasmic + 18 tRNA(Ala), cytoplasmic + 13 tRNA(Asn), cytoplasmic + 15 tRNA(Gln), cytoplasmic + 12 tRNA(Gly), cytoplasmic + 14 tRNA(Lys), cytoplasmic + 7 tRNA(Phe), cytoplasmic + 18 tRNA(Pro), cytoplasmic + 28 tRNA(Ser), cytoplasmic + 15 tRNA(Thr), cytoplasmic + 14 tRNA(Asp), cytoplasmic + KLMA 30148 peptide + 18 s_1583 + 19 s_1591  (cytoplasm)

15089. r_KLMA_30149_peptide_translation
   833 ATP + 1666 H2O + 833 GTP + 30 Val-tRNA(Val) + 32 Ile-tRNA(Ile) + 30 Leu-tRNA(Leu) + 5 Trp-tRNA(Trp) + 12 Met-tRNA(Met) + Cys-tRNA(Cys) + 10 His-tRNA(His) + 16 Tyr-tRNA(Tyr) + 27 Ala-tRNA(Ala) + 14 Asn-tRNA(Asn) + 14 Gln-tRNA(Gln) + 27 Gly-tRNA(Gly) + 37 Lys-tRNA(Lys) + 18 Phe-tRNA(Phe) + 12 Pro-tRNA(Pro) + 22 Ser-tRNA(Ser) + 34 Thr-tRNA(Thr) + 31 Asp-tRNA(Asp) + 15 s_0428 + 29 s_0748 => 1666 H+ + 833 ADP + 1666 phosphate + 833 GDP + 30 tRNA(Val), cytoplasmic + 32 tRNA(Ile), cytoplasmic + 30 tRNA(Leu), cytoplasmic + 5 tRNA(Trp), cytoplasmic + 12 tRNA(Met), cytoplasmic + tRNA(Cys), cytoplasmic + 10 tRNA(His), cytoplasmic + 16 tRNA(Tyr), cytoplasmic + 27 tRNA(Ala), cytoplasmic + 14 tRNA(Asn), cytoplasmic + 14 tRNA(Gln), cytoplasmic + 27 tRNA(Gly), cytoplasmic + 37 tRNA(Lys), cytoplasmic + 18 tRNA(Phe), cytoplasmic + 12 tRNA(Pro), cytoplasmic + 22 tRNA(Ser), cytoplasmic + 34 tRNA(Thr), cytoplasmic + 31 tRNA(Asp), cytoplasmic + KLMA 30149 peptide + 15 s_1583 + 29 s_1591  (cytoplasm)

15090. r_KLMA_30152_peptide_translation
   1393 ATP + 2786 H2O + 1393 GTP + 38 Val-tRNA(Val) + 47 Ile-tRNA(Ile) + 70 Leu-tRNA(Leu) + 4 Trp-tRNA(Trp) + 19 Met-tRNA(Met) + 10 Cys-tRNA(Cys) + 13 His-tRNA(His) + 31 Tyr-tRNA(Tyr) + 28 Ala-tRNA(Ala) + 48 Asn-tRNA(Asn) + 29 Gln-tRNA(Gln) + 45 Gly-tRNA(Gly) + 44 Lys-tRNA(Lys) + 40 Phe-tRNA(Phe) + 27 Pro-tRNA(Pro) + 59 Ser-tRNA(Ser) + 25 Thr-tRNA(Thr) + 48 Asp-tRNA(Asp) + 28 s_0428 + 43 s_0748 => 2786 H+ + 1393 ADP + 2786 phosphate + 1393 GDP + 38 tRNA(Val), cytoplasmic + 47 tRNA(Ile), cytoplasmic + 70 tRNA(Leu), cytoplasmic + 4 tRNA(Trp), cytoplasmic + 19 tRNA(Met), cytoplasmic + 10 tRNA(Cys), cytoplasmic + 13 tRNA(His), cytoplasmic + 31 tRNA(Tyr), cytoplasmic + 28 tRNA(Ala), cytoplasmic + 48 tRNA(Asn), cytoplasmic + 29 tRNA(Gln), cytoplasmic + 45 tRNA(Gly), cytoplasmic + 44 tRNA(Lys), cytoplasmic + 40 tRNA(Phe), cytoplasmic + 27 tRNA(Pro), cytoplasmic + 59 tRNA(Ser), cytoplasmic + 25 tRNA(Thr), cytoplasmic + 48 tRNA(Asp), cytoplasmic + KLMA 30152 peptide + 28 s_1583 + 43 s_1591  (cytoplasm)

15091. r_KLMA_30154_peptide_translation
   1339 ATP + 2678 H2O + 1339 GTP + 39 Val-tRNA(Val) + 37 Ile-tRNA(Ile) + 61 Leu-tRNA(Leu) + 10 Trp-tRNA(Trp) + 16 Met-tRNA(Met) + 5 Cys-tRNA(Cys) + 22 His-tRNA(His) + 30 Tyr-tRNA(Tyr) + 40 Ala-tRNA(Ala) + 45 Asn-tRNA(Asn) + 16 Gln-tRNA(Gln) + 32 Gly-tRNA(Gly) + 32 Lys-tRNA(Lys) + 35 Phe-tRNA(Phe) + 32 Pro-tRNA(Pro) + 43 Ser-tRNA(Ser) + 32 Thr-tRNA(Thr) + 42 Asp-tRNA(Asp) + 43 s_0428 + 57 s_0748 => 2678 H+ + 1339 ADP + 2678 phosphate + 1339 GDP + 39 tRNA(Val), cytoplasmic + 37 tRNA(Ile), cytoplasmic + 61 tRNA(Leu), cytoplasmic + 10 tRNA(Trp), cytoplasmic + 16 tRNA(Met), cytoplasmic + 5 tRNA(Cys), cytoplasmic + 22 tRNA(His), cytoplasmic + 30 tRNA(Tyr), cytoplasmic + 40 tRNA(Ala), cytoplasmic + 45 tRNA(Asn), cytoplasmic + 16 tRNA(Gln), cytoplasmic + 32 tRNA(Gly), cytoplasmic + 32 tRNA(Lys), cytoplasmic + 35 tRNA(Phe), cytoplasmic + 32 tRNA(Pro), cytoplasmic + 43 tRNA(Ser), cytoplasmic + 32 tRNA(Thr), cytoplasmic + 42 tRNA(Asp), cytoplasmic + KLMA 30154 peptide + 43 s_1583 + 57 s_1591  (cytoplasm)

15092. r_KLMA_30155_peptide_translation
   1119 ATP + 2238 H2O + 1119 GTP + 26 Val-tRNA(Val) + 25 Ile-tRNA(Ile) + 51 Leu-tRNA(Leu) + 18 Trp-tRNA(Trp) + 11 Met-tRNA(Met) + 8 Cys-tRNA(Cys) + 22 His-tRNA(His) + 20 Tyr-tRNA(Tyr) + 19 Ala-tRNA(Ala) + 32 Asn-tRNA(Asn) + 23 Gln-tRNA(Gln) + 33 Gly-tRNA(Gly) + 31 Lys-tRNA(Lys) + 31 Phe-tRNA(Phe) + 38 Pro-tRNA(Pro) + 54 Ser-tRNA(Ser) + 32 Thr-tRNA(Thr) + 25 Asp-tRNA(Asp) + 24 s_0428 + 36 s_0748 => 2238 H+ + 1119 ADP + 2238 phosphate + 1119 GDP + 26 tRNA(Val), cytoplasmic + 25 tRNA(Ile), cytoplasmic + 51 tRNA(Leu), cytoplasmic + 18 tRNA(Trp), cytoplasmic + 11 tRNA(Met), cytoplasmic + 8 tRNA(Cys), cytoplasmic + 22 tRNA(His), cytoplasmic + 20 tRNA(Tyr), cytoplasmic + 19 tRNA(Ala), cytoplasmic + 32 tRNA(Asn), cytoplasmic + 23 tRNA(Gln), cytoplasmic + 33 tRNA(Gly), cytoplasmic + 31 tRNA(Lys), cytoplasmic + 31 tRNA(Phe), cytoplasmic + 38 tRNA(Pro), cytoplasmic + 54 tRNA(Ser), cytoplasmic + 32 tRNA(Thr), cytoplasmic + 25 tRNA(Asp), cytoplasmic + KLMA 30155 peptide + 24 s_1583 + 36 s_1591  (cytoplasm)

15093. r_KLMA_30158_peptide_translation
   437 ATP + 874 H2O + 437 GTP + 23 Val-tRNA(Val) + 17 Ile-tRNA(Ile) + 26 Leu-tRNA(Leu) + 3 Trp-tRNA(Trp) + 7 Met-tRNA(Met) + Cys-tRNA(Cys) + 2 His-tRNA(His) + 17 Tyr-tRNA(Tyr) + 24 Ala-tRNA(Ala) + 7 Asn-tRNA(Asn) + 5 Gln-tRNA(Gln) + 10 Gly-tRNA(Gly) + 15 Lys-tRNA(Lys) + 13 Phe-tRNA(Phe) + 9 Pro-tRNA(Pro) + 12 Ser-tRNA(Ser) + 10 Thr-tRNA(Thr) + 2 Asp-tRNA(Asp) + 7 s_0428 + 8 s_0748 => 874 H+ + 437 ADP + 874 phosphate + 437 GDP + 23 tRNA(Val), cytoplasmic + 17 tRNA(Ile), cytoplasmic + 26 tRNA(Leu), cytoplasmic + 3 tRNA(Trp), cytoplasmic + 7 tRNA(Met), cytoplasmic + tRNA(Cys), cytoplasmic + 2 tRNA(His), cytoplasmic + 17 tRNA(Tyr), cytoplasmic + 24 tRNA(Ala), cytoplasmic + 7 tRNA(Asn), cytoplasmic + 5 tRNA(Gln), cytoplasmic + 10 tRNA(Gly), cytoplasmic + 15 tRNA(Lys), cytoplasmic + 13 tRNA(Phe), cytoplasmic + 9 tRNA(Pro), cytoplasmic + 12 tRNA(Ser), cytoplasmic + 10 tRNA(Thr), cytoplasmic + 2 tRNA(Asp), cytoplasmic + KLMA 30158 peptide + 7 s_1583 + 8 s_1591  (cytoplasm)

15094. r_KLMA_30164_peptide_translation
   887 ATP + 1774 H2O + 887 GTP + 28 Val-tRNA(Val) + 36 Ile-tRNA(Ile) + 61 Leu-tRNA(Leu) + 7 Trp-tRNA(Trp) + 13 Met-tRNA(Met) + 6 Cys-tRNA(Cys) + 6 His-tRNA(His) + 17 Tyr-tRNA(Tyr) + 28 Ala-tRNA(Ala) + 19 Asn-tRNA(Asn) + 10 Gln-tRNA(Gln) + 24 Gly-tRNA(Gly) + 18 Lys-tRNA(Lys) + 37 Phe-tRNA(Phe) + 11 Pro-tRNA(Pro) + 47 Ser-tRNA(Ser) + 27 Thr-tRNA(Thr) + 15 Asp-tRNA(Asp) + 21 s_0428 + 12 s_0748 => 1774 H+ + 887 ADP + 1774 phosphate + 887 GDP + 28 tRNA(Val), cytoplasmic + 36 tRNA(Ile), cytoplasmic + 61 tRNA(Leu), cytoplasmic + 7 tRNA(Trp), cytoplasmic + 13 tRNA(Met), cytoplasmic + 6 tRNA(Cys), cytoplasmic + 6 tRNA(His), cytoplasmic + 17 tRNA(Tyr), cytoplasmic + 28 tRNA(Ala), cytoplasmic + 19 tRNA(Asn), cytoplasmic + 10 tRNA(Gln), cytoplasmic + 24 tRNA(Gly), cytoplasmic + 18 tRNA(Lys), cytoplasmic + 37 tRNA(Phe), cytoplasmic + 11 tRNA(Pro), cytoplasmic + 47 tRNA(Ser), cytoplasmic + 27 tRNA(Thr), cytoplasmic + 15 tRNA(Asp), cytoplasmic + KLMA 30164 peptide + 21 s_1583 + 12 s_1591  (cytoplasm)

15095. r_KLMA_30168_peptide_translation
   683 ATP + 1366 H2O + 683 GTP + 23 Val-tRNA(Val) + 23 Ile-tRNA(Ile) + 25 Leu-tRNA(Leu) + Trp-tRNA(Trp) + 10 Met-tRNA(Met) + 7 Cys-tRNA(Cys) + 9 His-tRNA(His) + 7 Tyr-tRNA(Tyr) + 33 Ala-tRNA(Ala) + 19 Asn-tRNA(Asn) + 9 Gln-tRNA(Gln) + 14 Gly-tRNA(Gly) + 28 Lys-tRNA(Lys) + 22 Phe-tRNA(Phe) + 8 Pro-tRNA(Pro) + 25 Ser-tRNA(Ser) + 20 Thr-tRNA(Thr) + 23 Asp-tRNA(Asp) + 9 s_0428 + 26 s_0748 => 1366 H+ + 683 ADP + 1366 phosphate + 683 GDP + 23 tRNA(Val), cytoplasmic + 23 tRNA(Ile), cytoplasmic + 25 tRNA(Leu), cytoplasmic + tRNA(Trp), cytoplasmic + 10 tRNA(Met), cytoplasmic + 7 tRNA(Cys), cytoplasmic + 9 tRNA(His), cytoplasmic + 7 tRNA(Tyr), cytoplasmic + 33 tRNA(Ala), cytoplasmic + 19 tRNA(Asn), cytoplasmic + 9 tRNA(Gln), cytoplasmic + 14 tRNA(Gly), cytoplasmic + 28 tRNA(Lys), cytoplasmic + 22 tRNA(Phe), cytoplasmic + 8 tRNA(Pro), cytoplasmic + 25 tRNA(Ser), cytoplasmic + 20 tRNA(Thr), cytoplasmic + 23 tRNA(Asp), cytoplasmic + KLMA 30168 peptide + 9 s_1583 + 26 s_1591  (cytoplasm)

15096. r_KLMA_30194_peptide_translation
   1843 ATP + 3686 H2O + 1843 GTP + 56 Val-tRNA(Val) + 57 Ile-tRNA(Ile) + 85 Leu-tRNA(Leu) + 9 Trp-tRNA(Trp) + 23 Met-tRNA(Met) + 12 Cys-tRNA(Cys) + 19 His-tRNA(His) + 34 Tyr-tRNA(Tyr) + 33 Ala-tRNA(Ala) + 44 Asn-tRNA(Asn) + 24 Gln-tRNA(Gln) + 42 Gly-tRNA(Gly) + 64 Lys-tRNA(Lys) + 47 Phe-tRNA(Phe) + 38 Pro-tRNA(Pro) + 95 Ser-tRNA(Ser) + 45 Thr-tRNA(Thr) + 71 Asp-tRNA(Asp) + 53 s_0428 + 70 s_0748 => 3686 H+ + 1843 ADP + 3686 phosphate + 1843 GDP + 56 tRNA(Val), cytoplasmic + 57 tRNA(Ile), cytoplasmic + 85 tRNA(Leu), cytoplasmic + 9 tRNA(Trp), cytoplasmic + 23 tRNA(Met), cytoplasmic + 12 tRNA(Cys), cytoplasmic + 19 tRNA(His), cytoplasmic + 34 tRNA(Tyr), cytoplasmic + 33 tRNA(Ala), cytoplasmic + 44 tRNA(Asn), cytoplasmic + 24 tRNA(Gln), cytoplasmic + 42 tRNA(Gly), cytoplasmic + 64 tRNA(Lys), cytoplasmic + 47 tRNA(Phe), cytoplasmic + 38 tRNA(Pro), cytoplasmic + 95 tRNA(Ser), cytoplasmic + 45 tRNA(Thr), cytoplasmic + 71 tRNA(Asp), cytoplasmic + KLMA 30194 peptide + 53 s_1583 + 70 s_1591  (cytoplasm)

15097. r_KLMA_30196_peptide_translation
   1161 ATP + 2322 H2O + 1161 GTP + 23 Val-tRNA(Val) + 48 Ile-tRNA(Ile) + 50 Leu-tRNA(Leu) + 12 Trp-tRNA(Trp) + 11 Met-tRNA(Met) + 9 Cys-tRNA(Cys) + 15 His-tRNA(His) + 28 Tyr-tRNA(Tyr) + 34 Ala-tRNA(Ala) + 41 Asn-tRNA(Asn) + 22 Gln-tRNA(Gln) + 29 Gly-tRNA(Gly) + 42 Lys-tRNA(Lys) + 22 Phe-tRNA(Phe) + 29 Pro-tRNA(Pro) + 42 Ser-tRNA(Ser) + 30 Thr-tRNA(Thr) + 32 Asp-tRNA(Asp) + 26 s_0428 + 35 s_0748 => 2322 H+ + 1161 ADP + 2322 phosphate + 1161 GDP + 23 tRNA(Val), cytoplasmic + 48 tRNA(Ile), cytoplasmic + 50 tRNA(Leu), cytoplasmic + 12 tRNA(Trp), cytoplasmic + 11 tRNA(Met), cytoplasmic + 9 tRNA(Cys), cytoplasmic + 15 tRNA(His), cytoplasmic + 28 tRNA(Tyr), cytoplasmic + 34 tRNA(Ala), cytoplasmic + 41 tRNA(Asn), cytoplasmic + 22 tRNA(Gln), cytoplasmic + 29 tRNA(Gly), cytoplasmic + 42 tRNA(Lys), cytoplasmic + 22 tRNA(Phe), cytoplasmic + 29 tRNA(Pro), cytoplasmic + 42 tRNA(Ser), cytoplasmic + 30 tRNA(Thr), cytoplasmic + 32 tRNA(Asp), cytoplasmic + KLMA 30196 peptide + 26 s_1583 + 35 s_1591  (cytoplasm)